Oscillatoria-nigro-viridis (paromita98/RECONSTRUCTION-OF-GENOME-SCALE-METABOLIC-MODEL): icosapentaenoate biosynthesis III (8-desaturase, mammals)
Organism: an organism or community that the file does not name
33 reactions.

1. Butanoate:CoA ligase (AMP-forming) (rxn00873_c0), EC 6.2.1.3
   ATP + CoA + Butyrate -> PPi + H+ + AMP + Butyryl-CoA  (cytosol)

2. Palmitate:CoA ligase (AMP-forming) (rxn00947_c0), EC 6.2.1.3
   ATP + CoA + Palmitate -> PPi + H+ + AMP + Palmitoyl-CoA  (cytosol)

3. FACOAL140(ISO) (rxn05247_c0), EC 6.2.1.3
   ATP + CoA + fa1 -> PPi + AMP + fa1coa  (cytosol)

4. FACOAL150(anteiso) (rxn05248_c0), EC 6.2.1.3
   ATP + CoA + fa4 -> PPi + AMP + fa4coa  (cytosol)

5. FACOAL150(ISO) (rxn05249_c0), EC 6.2.1.3
   ATP + CoA + fa3 -> PPi + AMP + fa3coa  (cytosol)

6. FACOAL160(ISO) (rxn05250_c0), EC 6.2.1.3
   ATP + CoA + fa6 -> PPi + AMP + fa6coa  (cytosol)

7. FACOAL170(anteiso) (rxn05251_c0), EC 6.2.1.3
   ATP + CoA + fa12 -> PPi + AMP + fa12coa  (cytosol)

8. FACOAL170(ISO) (rxn05252_c0), EC 6.2.1.3
   ATP + CoA + fa11 -> PPi + AMP + fa11coa  (cytosol)

9. acyl-coenzyme A ligase (rxn05736_c0), EC 6.2.1.3
   ATP + CoA + Myristic acid -> PPi + H+ + AMP + Myristoyl-CoA  (cytosol)

10. fatty-acid-CoA ligase (decanoate transport via vectoral Co-A coupling) (rxn08448_c0), EC 6.2.1.3
   ATP [cytosol] + CoA [cytosol] + H+ [extracellular space] + Decanoate [extracellular space] -> PPi [cytosol] + 2 H+ [cytosol] + AMP [cytosol] + Decanoyl-CoA [cytosol]

11. fatty-acid-CoA ligase (dodecanoate transport via vectoral Co-A coupling) (rxn08449_c0), EC 6.2.1.3
   ATP [cytosol] + CoA [cytosol] + H+ [extracellular space] + ddca [extracellular space] -> PPi [cytosol] + 2 H+ [cytosol] + AMP [cytosol] + Lauroyl-CoA [cytosol]

12. fatty-acid-CoA ligase (tetradecanoate transport via vectoral Co-A coupling) (rxn08450_c0), EC 6.2.1.3
   ATP [cytosol] + CoA [cytosol] + H+ [extracellular space] + Myristic acid [extracellular space] -> PPi [cytosol] + 2 H+ [cytosol] + AMP [cytosol] + Myristoyl-CoA [cytosol]

13. fatty-acid-CoA ligase (tetradecenoate transport via vectoral Co-A coupling) (rxn08451_c0), EC 6.2.1.3
   ATP [cytosol] + CoA [cytosol] + H+ [extracellular space] + tetradecenoate [extracellular space] -> PPi [cytosol] + H+ [cytosol] + AMP [cytosol] + Tetradecenoyl-CoA [cytosol]

14. fatty-acid-CoA ligase (hexadecanoate transport via vectoral Co-A coupling) (rxn08452_c0), EC 6.2.1.3
   ATP [cytosol] + CoA [cytosol] + H+ [extracellular space] + Palmitate [extracellular space] -> PPi [cytosol] + 2 H+ [cytosol] + AMP [cytosol] + Palmitoyl-CoA [cytosol]

15. fatty-acid-CoA ligase (hexadecenoate transport via vectoral Co-A coupling) (rxn08453_c0), EC 6.2.1.3
   ATP [cytosol] + CoA [cytosol] + H+ [extracellular space] + hexadecenoate [extracellular space] -> PPi [cytosol] + H+ [cytosol] + AMP [cytosol] + Hexadecenoyl-CoA [cytosol]

16. fatty-acid-CoA ligase (octadecanoate transport via vectoral Co-A coupling) (rxn08454_c0), EC 6.2.1.3
   ATP [cytosol] + CoA [cytosol] + H+ [extracellular space] + ocdca [extracellular space] -> PPi [cytosol] + 2 H+ [cytosol] + AMP [cytosol] + strcoa [cytosol]

17. fatty-acid-CoA ligase (octadecenoate transport via vectoral Co-A coupling) (rxn08455_c0), EC 6.2.1.3
   ATP [cytosol] + CoA [cytosol] + H+ [extracellular space] + octadecenoate [extracellular space] -> PPi [cytosol] + H+ [cytosol] + AMP [cytosol] + Octadecenoyl-CoA [cytosol]

18. fatty-acid-CoA ligase (hexanoate transport via vectoral Co-A coupling) (rxn08456_c0), EC 6.2.1.3
   ATP [cytosol] + CoA [cytosol] + H+ [extracellular space] + Hexanoate [extracellular space] -> PPi [cytosol] + 2 H+ [cytosol] + AMP [cytosol] + Hexanoyl-CoA [cytosol]

19. fatty-acid-CoA ligase (octanoate transport via vectoral Co-A coupling) (rxn08457_c0), EC 6.2.1.3
   ATP [cytosol] + CoA [cytosol] + H+ [extracellular space] + octanoate [extracellular space] -> PPi [cytosol] + 2 H+ [cytosol] + AMP [cytosol] + Octanoyl-CoA [cytosol]

20. octanoyl-CoA ligase (rxn09444_c0), EC 6.2.1.3
   ATP + CoA + octanoate -> PPi + H+ + AMP + Octanoyl-CoA  (cytosol)

21. fatty-acid--CoA ligase (octadecynoate) (rxn09447_c0), EC 6.2.1.3
   ATP + CoA + octadecynoate -> PPi + AMP + Octadecynoyl-CoA  (cytosol)

22. acyl-coenzyme A ligase (rxn09449_c0), EC 6.2.1.3
   ATP + CoA + ocdca -> PPi + H+ + AMP + strcoa  (cytosol)

23. acyl-coenzyme A ligase (rxn09452_c0), EC 6.2.1.3
   ATP + CoA + ddca -> PPi + H+ + AMP + Lauroyl-CoA  (cytosol)

24. fatty-acid--CoA ligase (decanoate), peroxisomal (rxn09453_c0), EC 6.2.1.3
   ATP + CoA + Decanoate -> PPi + H+ + AMP + Decanoyl-CoA  (cytosol)

25. fatty-acid--CoA ligase (Iso-C16:1) (rxn10019_c0), EC 6.2.1.3
   ATP + CoA + Fatty acid (Iso-C16:1) <-> PPi + H+ + AMP + Iso-C16:1 CoA  (cytosol)

26. fatty-acid--CoA ligase (anteiso-C17:1) (rxn10020_c0), EC 6.2.1.3
   ATP + CoA + Fatty acid (Anteiso-C17:1) <-> PPi + H+ + AMP + Anteiso-C17:1 CoA  (cytosol)

27. fatty-acid--CoA ligase (Iso-C17:1) (rxn10021_c0), EC 6.2.1.3
   ATP + CoA + Fatty acid (Iso-C17:1) <-> PPi + H+ + AMP + Iso-C17:1 CoA  (cytosol)

28. fatty-acid--CoA ligase (Iso-C14:0) (rxn10404_c0), EC 6.2.1.3
   ATP + CoA + fa1 -> PPi + AMP + Iso-C14:0 CoA  (cytosol)

29. fatty-acid--CoA ligase (anteiso-C15:0) (rxn10405_c0), EC 6.2.1.3
   ATP + CoA + fa4 -> PPi + AMP + Anteiso-C15:0 CoA  (cytosol)

30. fatty-acid--CoA ligase (Iso-C15:0) (rxn10406_c0), EC 6.2.1.3
   ATP + CoA + fa3 -> PPi + AMP + Iso-C15:0 CoA  (cytosol)

31. fatty-acid--CoA ligase (Iso-C16:0) (rxn10407_c0), EC 6.2.1.3
   ATP + CoA + fa6 -> PPi + AMP + Iso-C16:0 CoA  (cytosol)

32. fatty-acid--CoA ligase (Iso-C17:0) (rxn10409_c0), EC 6.2.1.3
   ATP + CoA + fa11 -> PPi + AMP + Iso-C17:0 CoA  (cytosol)

33. acyl coa transferase (c18:1(c9)) (rxn12282_c0), EC 6.2.1.3
   ATP + CoA + Oleate -> PPi + H+ + AMP + cis-octadec-9-enoyl-coa  (cytosol)